One subsystem of L_lactis_NZ9000 (DriesClose/Validation-PaRMMoSaHN), a genome-scale metabolic model of an organism or community that the file does not name: 15 reactions and 2 genes.

1. Adenosine 5'-monophosphate phosphohydrolase, EC 3.1.3.5
   H2O + AMP → Phosphate + Adenosine  (cytosol)
   Genes: KDHFCO_05215 or KDHFCO_07385

2. Cytidine-5'-monophosphate phosphohydrolase, EC 3.1.3.5
   H2O + CMP → Phosphate + Cytidine  (cytosol)
   Genes: KDHFCO_05215 or KDHFCO_07385

3. Uridine 5'-monophosphate phosphohydrolase, EC 3.1.3.5
   H2O + UMP → Phosphate + Uridine  (cytosol)
   Genes: KDHFCO_05215 or KDHFCO_07385

4. Inosine 5'-monophosphate phosphohydrolase, EC 3.1.3.5
   H2O + IMP → Phosphate + Inosine  (cytosol)
   Genes: KDHFCO_05215 or KDHFCO_07385

5. Guanosine 5'-monophosphate phosphohydrolase, EC 3.1.3.5
   H2O + GMP → Phosphate + Guanosine  (cytosol)
   Genes: KDHFCO_05215 or KDHFCO_07385

6. Thymidylate 5'-phosphohydrolase, EC 3.1.3.5
   H2O + dTMP → Phosphate + Thymidine  (cytosol)
   Genes: KDHFCO_05215 or KDHFCO_07385

7. 2'-Deoxycytidine 5'-monophosphate phosphohydrolase, EC 3.1.3.5
   H2O + dCMP → Phosphate + Deoxycytidine  (cytosol)
   Genes: KDHFCO_05215 or KDHFCO_07385

8. 2'-Deoxyguanosine 5'-monophosphate phosphohydrolase, EC 3.1.3.5
   H2O + dGMP → Phosphate + Deoxyguanosine  (cytosol)
   Genes: KDHFCO_05215 or KDHFCO_07385

9. 2'-Deoxyadenosine 5'-monophosphate phosphohydrolase, EC 3.1.3.5
   H2O + dAMP → Phosphate + Deoxyadenosine  (cytosol)
   Genes: KDHFCO_05215 or KDHFCO_07385

10. 2'-Deoxyuridine 5'-monophosphate phosphohydrolase, EC 3.1.3.5
   H2O + dUMP → Phosphate + Deoxyuridine  (cytosol)
   Genes: KDHFCO_05215 or KDHFCO_07385

11. Nicotinamide ribonucleotide phosphohydrolase, EC 3.1.3.5
   H2O + Nicotinamide ribonucleotide → Phosphate + N-Ribosylnicotinamide  (cytosol)
   Genes: KDHFCO_05215 or KDHFCO_07385

12. Xanthosine 5'-phosphate phosphohydrolase, EC 3.1.3.5
   H2O + XMP → Phosphate + Xanthosine  (cytosol)
   Genes: KDHFCO_05215 or KDHFCO_07385

13. Nicotinate D-ribonucleotide phosphohydrolase, EC 3.1.3.5
   H2O + Nicotinate ribonucleotide → Phosphate + Nicotinate D-ribonucleoside  (cytosol)
   Genes: KDHFCO_05215 or KDHFCO_07385

14. 5'-ribonucleotide phosphohydrolase, EC 3.1.3.5
   H2O + 5'-Ribonucleotide → Phosphate + H+ + Ribonucleoside  (cytosol)
   Genes: KDHFCO_05215 or KDHFCO_07385

15. 5'-nucleotidase (dIMP), EC 3.1.3.5
   H2O + dIMP → Phosphate + Deoxyinosine  (cytosol)
   Genes: KDHFCO_05215 or KDHFCO_07385

Genes: KDHFCO_05215, KDHFCO_07385

Subsystem: guanosine nucleotides degradation II